Phosphatidylethanolamine Biosynthesis PE(18:4(6Z,9Z,12Z,15Z)/22:2(13Z,16Z)) (SMP0015396, PW016268)

Organism: Homo sapiens
Category: Metabolite Pathway / Metabolic

Description:
Phosphatidylethanolamines (PE) are a class of phospholipids that incorporate a phosphoric acid headgroup into a diacylglycerol backbone. They are the second most abundant phospholipid in eukaryotic cell membranes, and contrary to phosphatidylcholine, it is concentrated with phosphatidylserine in the cell membrane's inner leaflet. In Homo sapiens, there exist two phosphatidylethanolamine biosynthesis pathways. In the visualization, all enzymes that are dark green in colour are membrane-localized. The first pathway synthesizes phosphatidylethanolamine from ethanolamine via the Kennedy pathway. First, the cytosol-localized enzyme choline/ethanolamine kinase catalyzes the conversion of choline into phosphocholine. Second, choline-phosphate cytidylyltransferase, localized to the endoplasmic reticulum membrane, catalyzes the conversion of phosphocholine to CDP-choline. Last, choline/ethanolaminephosphotransferase catalyzes phosphatidylcholine biosynthesis from CDP-choline. It requires either magnesium or manganese ions as cofactors. Phosphatidylethanolamine is also synthesized from phosphatidylserine at the mitochondrial inner membrane by phosphatidylserine decarboxylase. Phosphatidylserine, itself, is synthesized using a base-exchange reaction with phosphatidylcholine. This reaction is catalyzed by phosphatidylserine synthase which is located in the endoplasmic reticulum membrane.

Steps:
1. Ethanolamine + Adenosine triphosphate => Adenosine diphosphate + Hydrogen Ion + O-Phosphoethanolamine; catalysed by Choline kinase alpha (CHKA); EC 2.7.1.82
2. Cytidine triphosphate + O-Phosphoethanolamine => CDP-Ethanolamine + Pyrophosphate; catalysed by Ethanolamine-phosphate cytidylyltransferase (PCYT2); EC 2.7.7.14
3. CDP-Ethanolamine + DG(18:4(6Z,9Z,12Z,15Z)/22:2(13Z,16Z)/0:0) => Cytidine monophosphate + PE(18:4(6Z,9Z,12Z,15Z)/22:2(13Z,16Z)); catalysed by Choline/ethanolaminephosphotransferase 1 (CEPT1)
4. PC(18:4(6Z,9Z,12Z,15Z)/22:2(13Z,16Z)) + L-Serine => Choline + PS(18:4(6Z,9Z,12Z,15Z)/22:2(13Z,16Z)); catalysed by Phosphatidylserine synthase 1 (PTDSS1); EC 2.7.8.-
5. PS(18:4(6Z,9Z,12Z,15Z)/22:2(13Z,16Z)) => PE(18:4(6Z,9Z,12Z,15Z)/22:2(13Z,16Z)) + Carbon dioxide; catalysed by Phosphatidylserine decarboxylase proenzyme (PISD)

Linked pathways:
Phosphatidylcholine Biosynthesis via PC(18:4(6Z,9Z,12Z,15Z)/22:2(13Z,16Z))

Proteins:
Phosphatidylserine synthase 1 (PTDSS1, P48651); Phosphatidylserine decarboxylase proenzyme (PISD, Q9UG56); Ethanolamine-phosphate cytidylyltransferase (PCYT2, Q99447); Choline/ethanolaminephosphotransferase 1 (CEPT1, Q9Y6K0); Choline kinase alpha (CHKA, P35790)

Metabolites:
Adenosine diphosphate; Adenosine triphosphate; CDP-Ethanolamine; Carbon dioxide; Choline; Cytidine monophosphate; Cytidine triphosphate; DG(18:4(6Z,9Z,12Z,15Z)/22:2(13Z,16Z)/0:0); Ethanolamine; Hydrogen Ion; L-Serine; O-Phosphoethanolamine; PC(18:4(6Z,9Z,12Z,15Z)/22:2(13Z,16Z)); PE(18:4(6Z,9Z,12Z,15Z)/22:2(13Z,16Z)); PS(18:4(6Z,9Z,12Z,15Z)/22:2(13Z,16Z)); Pyrophosphate

References:
PMID 22791820, PMID 10893425, PMID 19915674, PMID 1618328, PMID 16554811, PMID 15489334, PMID 9083101, PMID 14702039